Geraniol degradation in Escherichia coli MP020980 1
Subsystem of AGORA2 Escherichia coli MP020980 1, a genome-scale metabolic model of Escherichia coli MP020980 1, version 2.01. It holds 4 reactions and 9 genes.

- Geranyl diphosphate + H2O <=> (3R)-Linalool + Diphosphate in the cytosol. geranyl-diphosphate diphosphate-lyase [(3R)-linalool-forming], encoded by WP_000424181.1 or ECMP0209801_RS07625.
- H2O + NAD+ + trans-Citral <=> Geranic acid + 2 H+ + NADH in the cytosol. geranial:NAD+ oxidoreductase, encoded by WP_001289176.1 or WP_003580122.1 or ECMP0209801_RS21705.
- 3-Hydroxy-5-methylhex-4-enoyl-CoA + NAD+ <=> 5-Methyl-3-oxo-4-hexenoyl-CoA + H+ + NADH in the cytosol. 3-hydroxy-5-methylhex-4-enoyl-CoA:NAD+ oxidoreductase, encoded by ECMP0209801_RS24845 or ECMP0209801_RS15310.
- 3-Hydroxy-3-(4-methylpent-3-en-1-yl)glutaryl-CoA <=> 7-Methyl-3-oxo-6-octenoyl-CoA + Acetate in the cytosol. 3-hydroxy-3-(4-methylpent-3-en-1-yl)glutaryl-CoA acetate-lyase, encoded by ECMP0209801_RS20635 or WP_000224721.1.

Genes: WP_000424181.1, ECMP0209801_RS07625, WP_001289176.1, WP_003580122.1, ECMP0209801_RS21705, ECMP0209801_RS24845, ECMP0209801_RS15310, ECMP0209801_RS20635, WP_000224721.1